Glycolysis / Gluconeogenesis in an organism or community that the file does not name
Subsystem of EcanceriGB1 (maureencarey/paradigm), a genome-scale metabolic model of an organism or community that the file does not name. It holds 10 reactions and 3 genes.
The model file names no subsystems; reactions are grouped by the subsystem or pathway that their identifiers have in BiGG, VMH, KEGG or MetaCyc, so a group may be only a fragment of its pathway.

1. Glucose-1-phosphate adenylyltransferase, EC 2.7.7.27
   ATP + D-Glucose 1-phosphate + H+ -> ADPglucose + Diphosphate  (cytosol)
   Genes: ECANGB1_1659-t39_1-p1

2. Glucose-1-phosphatase, EC 3.1.3.10
   D-Glucose 1-phosphate + H2O -> D-Glucose + Phosphate  (cytosol)

3. Glycolysis / Glyconeogenesis EC:2.7.1.1, EC 2.7.1.2
   DATP + D-Glucose -> DADP + D-Glucose 6-phosphate + H+  (cytosol)

4. Glucose-6-phosphate isomerase, EC 5.3.1.9
   D-Glucose 6-phosphate -> D-Fructose 6-phosphate  (cytosol)
   Genes: ECANGB1_2475-t39_1-p1

5. Phosphofructokinase (ppi-dependent, EC 2.7.1.90
   D-Fructose 6-phosphate + Diphosphate -> D-Fructose 1,6-bisphosphate + H+ + Phosphate  (cytosol)

6. Fructose-bisphosphate aldolase, EC 4.1.2.13
   D-Fructose 1,6-bisphosphate <-> Dihydroxyacetone phosphate + Glyceraldehyde 3-phosphate  (cytosol)

7. Triose-phosphate isomerase, EC 5.3.1.1
   Dihydroxyacetone phosphate <-> Glyceraldehyde 3-phosphate  (cytosol)

8. Glyceraldehyde-3-phosphate dehydrogenase, EC 1.2.1.12, 1.2.1.59
   Glyceraldehyde 3-phosphate + NAD+ + Phosphate -> 3-Phospho-D-glyceroyl phosphate + H+ + NADH  (cytosol)
   Genes: ECANGB1_38-t39_1-p1

9. Glyceraldehyde-3-phosphate dehydrogenase (NAD(P)+) (phosphorylating), EC 1.2.1.13, 1.2.1.59
   3-Phospho-D-glyceroyl phosphate + H+ + NADPH -> Glyceraldehyde 3-phosphate + NADP+ + Phosphate  (cytosol)

10. Phosphoglycerate kinase, EC 2.7.2.3
   3-Phospho-D-glycerate + ATP -> 3-Phospho-D-glyceroyl phosphate + ADP  (cytosol)

Genes: ECANGB1_38-t39_1-p1, ECANGB1_1659-t39_1-p1, ECANGB1_2475-t39_1-p1